UDP-N-acetylmuramoyl-pentapeptide biosynthesis III (meso-diaminopimelate containing) in Pyramidobacter piscolens W5455
Subsystem of Generated by homology with MetaCyc database (JunGeng/Microbiota-D3), a genome-scale metabolic model of Pyramidobacter piscolens W5455. It holds 5 reactions and 5 genes.

1. D-alanine-D-alanine ligase;D-alaninemdashD-alanine ligase;D-alanine--D-alanine ligase;D-alanine:D-alanine ligase (DALADALALIG-RXN), EC 6.3.2.4
   ATP + 2 D-alanine → ADP + D-alanyl-D-alanine + H+ + phosphate  (system)
   Genes: WP_009163488.1

2. UDP-N-acetylglucosamine 1-carboxyvinyltransferase;UDP-N-acetylglucosamine enolpyruvyl transferase (UDPNACETYLGLUCOSAMENOLPYRTRANS-RXN), EC 2.5.1.7
   phosphoenolpyruvate + UDP-N-acetyl-alpha-D-glucosamine → phosphate + UDP-N-acetyl-alpha-D-glucosamine-enolpyruvate  (system)
   Genes: murA [WP_009164845.1]

3. UDP-N-acetylenolpyruvylglucosamine reductase;UDP-N-acetylenolpyruvoylglucosamine reductase (UDPNACETYLMURAMATEDEHYDROG-RXN), EC 1.3.1.98
   NADPH + H+ + UDP-N-acetyl-alpha-D-glucosamine-enolpyruvate → NADP+ + UDP-N-acetyl-alpha-D-muramate  (system)
   Genes: WP_009164891.1

4. UDP-N-acetylmuramatemdashL-alanine ligase;UDP-N-acetylmuramate--L-alanine ligase;UDP-N-acetylmuramoyl--L-alanine ligase (UDP-NACMUR-ALA-LIG-RXN), EC 6.3.2.8
   ATP + L-alanine + UDP-N-acetyl-alpha-D-muramate → ADP + UDP-N-acetyl-alpha-D-muramoyl-L-alanine + H+ + phosphate  (system)
   Genes: WP_050768898.1

5. UDP-N-acetylmuramoyl-L-alanyl-D-glutamatemdash2,6-diaminopimelate ligase;UDP-N-acetylmuramoyl-L-alanyl-D-glutamate--2,6-diaminopimelate ligase (UDP-NACMURALGLDAPLIG-RXN), EC 6.3.2.13
   ATP + meso-diaminopimelate + UDP-N-acetyl-alpha-D-muramoyl-L-alanyl-D-glutamate → ADP + H+ + phosphate + UDP-N-acetyl-alpha-D-muramoyl-L-alanyl-gamma-D-glutamyl-meso-2,6-diaminopimelate  (system)
   Genes: MWL86_RS05295 [WP_009165319.1]

Genes: WP_009163488.1, WP_009164891.1, murA, MWL86_RS05295, WP_050768898.1